AGORA2 Acinetobacter baumannii ABNIH23: Lysine metabolism
Organism: Acinetobacter baumannii ABNIH23
10 reactions and 15 genes.

1. 4-hydroxy-tetrahydrodipicolinate synthase (4HTHDS)
   L-Aspartate 4-semialdehyde + Pyruvate <=> 4-hydroxy-tetrahydrodipicolinate + Water + proton  (cytosol)
   Genes: 1094487.3.130.peg or 1094487.3.1359.peg or 1094487.3.3592.peg

2. 4-hydroxy-tetrahydrodipicolinate reductase (4HTHDR)
   4-hydroxy-tetrahydrodipicolinate + proton + Nicotinamide adenine dinucleotide - reduced <=> Water + Nicotinamide adenine dinucleotide + 2,3,4,5-Tetrahydrodipicolinate  (cytosol)
   Genes: 1094487.3.1382.peg

3. tetrahydrodipicolinate succinylase (THDPS), EC 2.3.1.117
   Water + Succinyl-CoA + 2,3,4,5-Tetrahydrodipicolinate => Coenzyme A + N-Succinyl-2-L-amino-6-oxoheptanedioate  (cytosol)
   Genes: 1094487.3.97.peg

4. succinyldiaminopimelate transaminase (SDPTA), EC 2.6.1.17
   2-Oxoglutarate + N-Succinyl-LL-2,6-diaminoheptanedioate <=> L-glutamate + N-Succinyl-2-L-amino-6-oxoheptanedioate  (cytosol)
   Genes: 1094487.3.2409_10.peg

5. Acetyl-L,L-diaminopimelate aminotransferase (ACEDIPIT), EC 2.6.1.-
   2-Oxoglutarate + N6-Acetyl-LL-2,6-diaminoheptanedioate <=> N Acetyl L 2 amino 6 oxopimelate + L-glutamate  (cytosol)
   Genes: 1094487.3.114.peg or 1094487.3.1164.peg

6. N-acetyl-L,L-diaminopimelate deacetylase (DAPDA), EC 3.5.1.47
   Water + N6-Acetyl-LL-2,6-diaminoheptanedioate <=> LL-2,6-Diaminoheptanedioate + Acetate  (cytosol)
   Genes: 1094487.3.1480_17.peg

7. diaminopimelate epimerase (DAPE), EC 5.1.1.7
   LL-2,6-Diaminoheptanedioate <=> meso-2,6-Diaminoheptanedioate  (cytosol)
   Genes: ABNIH23_RS27800

8. diaminopimelate decarboxylase (DAPDC), EC 4.1.1.20
   meso-2,6-Diaminoheptanedioate + proton => Carbon dioxide + L-lysine  (cytosol)
   Genes: 1094487.3.1245_21.peg or 1094487.3.1602_22.peg or 1094487.3.3275_22.peg

9. Lysine 2,3-aminomutase (EC 5.4.3.2) (LYSAM)
   L-lysine <=> (3S)-3,6-Diaminohexanoate  (cytosol)
   Genes: ABNIH23_RS28275

10. succinyl-diaminopimelate desuccinylase (SDPDS), EC 3.5.1.18
   Water + N-Succinyl-LL-2,6-diaminoheptanedioate => LL-2,6-Diaminoheptanedioate + Succinate  (cytosol)
   Genes: 1094487.3.1874.peg

Genes: 1094487.3.1382.peg, 1094487.3.130.peg, 1094487.3.1359.peg, 1094487.3.3592.peg, 1094487.3.114.peg, 1094487.3.1164.peg, 1094487.3.1480_17.peg, 1094487.3.1245_21.peg, 1094487.3.1602_22.peg, 1094487.3.3275_22.peg, ABNIH23_RS27800, ABNIH23_RS28275, 1094487.3.1874.peg, 1094487.3.2409_10.peg, 1094487.3.97.peg